Generated by homology with MetaCyc database (JunGeng/Microbiota-D3): ajugose biosynthesis II (galactinol-independent)
Organism: Bacteroides caccae
3 reactions and 1 gene.

reaction | equation | compartment | EC | gene rule | PMID
RXN-8287: stachyose synthase | 2 raffinose -> stachyose + sucrose | system | - | WP_005675498.1 | -
RXN-8286: verbascose synthase | 2 stachyose -> raffinose + verbascose | system | - | WP_005675498.1 | -
RXN-8285: ajugose synthase | 2 verbascose -> stachyose + ajugose | system | - | WP_005675498.1 | -